# Biosynthesis of amino acids - Paenibacillus crassostreae
KEGG pathway pcx01230
Organism: Paenibacillus crassostreae (Prokaryotes > Bacteria > Bacilli > Paenibacillus)
Derived from the reference map by orthology, which does not show that the pathway is active here.
Only part of this genome's gene assignments is listed here.
Class: Pathway map

Valine/isoleucine biosynthesis, pyruvate => valine / 2-oxobutanoate => isoleucine (module M00019, complete in this genome)
1. Pyruvate => (S)-2-Acetolactate. (S)-2-Acetolactate + CO2 <=> 2 Pyruvate (R00226, EC 2.2.1.6). Catalysed by acetolactate synthase I/II/III large subunit: LPB68_07610, LPB68_08425; acetolactate synthase I/III small subunit: LPB68_07605.
2. (S)-2-Acetolactate <=> 3-Hydroxy-3-methyl-2-oxobutanoic acid (R05071, EC 1.1.1.86). Catalysed by ketol-acid reductoisomerase: LPB68_07600.
3. 3-Hydroxy-3-methyl-2-oxobutanoic acid => (R)-2,3-Dihydroxy-3-methylbutanoate. (R)-2,3-Dihydroxy-3-methylbutanoate + NADP+ <=> 3-Hydroxy-3-methyl-2-oxobutanoic acid + NADPH + H+ (R04440, EC 1.1.1.86). Catalysed by ketol-acid reductoisomerase: LPB68_07600.
* Alternative to steps 2-3: (S)-2-Acetolactate => (R)-2,3-Dihydroxy-3-methylbutanoate. (R)-2,3-Dihydroxy-3-methylbutanoate + NADP+ <=> (S)-2-Acetolactate + NADPH + H+ (R04439, EC 1.1.1.86). Catalysed by ketol-acid reductoisomerase: LPB68_07600.
4. (R)-2,3-Dihydroxy-3-methylbutanoate => 3-Methyl-2-oxobutanoic acid. (R)-2,3-Dihydroxy-3-methylbutanoate <=> 3-Methyl-2-oxobutanoic acid + H2O (R04441, EC 4.2.1.9). Catalysed by dihydroxy-acid dehydratase: LPB68_03465, LPB68_06150.
5. 3-Methyl-2-oxobutanoic acid <=> L-Valine. L-Valine + 2-Oxoglutarate <=> 3-Methyl-2-oxobutanoic acid + L-Glutamate (R01214, EC 2.6.1.42). Catalysed by branched-chain amino acid aminotransferase: LPB68_06380.
6. New starting compound: 2-Oxobutanoate => (S)-2-Aceto-2-hydroxybutanoate. Pyruvate + 2-Oxobutanoate <=> (S)-2-Aceto-2-hydroxybutanoate + CO2 (R08648, EC 2.2.1.6). Catalysed by acetolactate synthase I/II/III large subunit: LPB68_07610, LPB68_08425; acetolactate synthase I/III small subunit: LPB68_07605.
7. (S)-2-Aceto-2-hydroxybutanoate <=> (R)-3-Hydroxy-3-methyl-2-oxopentanoate (R05069, EC 1.1.1.86). Catalysed by ketol-acid reductoisomerase: LPB68_07600.
8. (R)-3-Hydroxy-3-methyl-2-oxopentanoate => (R)-2,3-Dihydroxy-3-methylpentanoate. (R)-2,3-Dihydroxy-3-methylpentanoate + NADP+ <=> (R)-3-Hydroxy-3-methyl-2-oxopentanoate + NADPH + H+ (R05068, EC 1.1.1.86). Catalysed by ketol-acid reductoisomerase: LPB68_07600.
9. (R)-2,3-Dihydroxy-3-methylpentanoate => (S)-3-Methyl-2-oxopentanoic acid. (R)-2,3-Dihydroxy-3-methylpentanoate <=> (S)-3-Methyl-2-oxopentanoic acid + H2O (R05070, EC 4.2.1.9). Catalysed by dihydroxy-acid dehydratase: LPB68_03465, LPB68_06150.
10. (S)-3-Methyl-2-oxopentanoic acid <=> L-Isoleucine. L-Isoleucine + 2-Oxoglutarate <=> (S)-3-Methyl-2-oxopentanoic acid + L-Glutamate (R02199, EC 2.6.1.42). Catalysed by branched-chain amino acid aminotransferase: LPB68_06380.

Methionine biosynthesis, aspartate => homoserine => methionine (module M00017, complete in this genome)
1. L-Aspartate => 4-Phospho-L-aspartate. ATP + L-Aspartate <=> ADP + 4-Phospho-L-aspartate (R00480, EC 2.7.2.4). Catalysed by aspartate kinase: LPB68_04100, LPB68_20125.
2. 4-Phospho-L-aspartate => L-Aspartate 4-semialdehyde. L-Aspartate 4-semialdehyde + Orthophosphate + NADP+ <=> 4-Phospho-L-aspartate + NADPH + H+ (R02291, EC 1.2.1.11). Catalysed by aspartate-semialdehyde dehydrogenase: LPB68_20120.
3. L-Aspartate 4-semialdehyde => L-Homoserine. L-Homoserine + NAD+ <=> L-Aspartate 4-semialdehyde + NADH + H+ (R01773, EC 1.1.1.3). Catalysed by homoserine dehydrogenase: LPB68_06475. Alternatively: L-Homoserine + NADP+ <=> L-Aspartate 4-semialdehyde + NADPH + H+ (R01775, EC 1.1.1.3). Catalysed by homoserine dehydrogenase: LPB68_06475.
4. L-Homoserine => O-Succinyl-L-homoserine. Succinyl-CoA + L-Homoserine <=> CoA + O-Succinyl-L-homoserine (R01777, EC 2.3.1.46). Catalysed by homoserine O-succinyltransferase/O-acetyltransferase: LPB68_07445.
5. O-Succinyl-L-homoserine => L-Cystathionine. O-Succinyl-L-homoserine + L-Cysteine <=> L-Cystathionine + Succinate (R03260, EC 2.5.1.48). Catalysed by cystathionine gamma-synthase: LPB68_07440.
6. From the product of step 3: L-Homoserine => O-Phospho-L-homoserine. ATP + L-Homoserine <=> ADP + O-Phospho-L-homoserine (R01771, EC 2.7.1.39). Catalysed by homoserine kinase: LPB68_06470.
7. O-Phospho-L-homoserine => L-Cystathionine. Reaction R13363.
8. L-Cystathionine => L-Homocysteine. L-Cystathionine + H2O <=> L-Homocysteine + Ammonia + Pyruvate (R01286, EC 4.4.1.13). Catalysed by cysteine-S-conjugate beta-lyase: LPB68_07435; cysteine-S-conjugate beta-lyase: LPB68_07280, LPB68_17140.
9. L-Homocysteine => L-Methionine. 5-Methyltetrahydrofolate + L-Homocysteine <=> Tetrahydrofolate + L-Methionine (R00946, EC 2.1.1.13). Catalysed by 5-methyltetrahydrofolate--homocysteine methyltransferase: LPB68_02125; methionine synthase / methylenetetrahydrofolate reductase (NADH): LPB68_04465. Alternatively: 5-Methyltetrahydropteroyltri-L-glutamate + L-Homocysteine <=> Tetrahydropteroyltri-L-glutamate + L-Methionine (R04405, EC 2.1.1.14). Catalysed by 5-methyltetrahydropteroyltriglutamate--homocysteine methyltransferase: LPB68_09190.

Lysine biosynthesis, DAP aminotransferase pathway, aspartate => lysine (module M00527, complete in this genome)
1. L-Aspartate => 4-Phospho-L-aspartate. Reaction R00480 (LPB68_04100, LPB68_20125), as in step 1 of module M00017.
2. 4-Phospho-L-aspartate => L-Aspartate 4-semialdehyde. Reaction R02291 (LPB68_20120), as in step 2 of module M00017.
3. L-Aspartate 4-semialdehyde => (2S,4S)-4-Hydroxy-2,3,4,5-tetrahydrodipicolinate. L-Aspartate 4-semialdehyde + Pyruvate <=> (2S,4S)-4-Hydroxy-2,3,4,5-tetrahydrodipicolinate + H2O (R10147, EC 4.3.3.7). Catalysed by 4-hydroxy-tetrahydrodipicolinate synthase: LPB68_20130.
4. (2S,4S)-4-Hydroxy-2,3,4,5-tetrahydrodipicolinate => 2,3,4,5-Tetrahydrodipicolinate. 2,3,4,5-Tetrahydrodipicolinate + NAD+ + H2O <=> (2S,4S)-4-Hydroxy-2,3,4,5-tetrahydrodipicolinate + NADH + H+ (R04198, EC 1.17.1.8). Catalysed by 4-hydroxy-tetrahydrodipicolinate reductase: LPB68_03285. Alternatively: 2,3,4,5-Tetrahydrodipicolinate + NADP+ + H2O <=> (2S,4S)-4-Hydroxy-2,3,4,5-tetrahydrodipicolinate + NADPH + H+ (R04199, EC 1.17.1.8). Catalysed by 4-hydroxy-tetrahydrodipicolinate reductase: LPB68_03285.
5. 2,3,4,5-Tetrahydrodipicolinate => LL-2,6-Diaminoheptanedioate. LL-2,6-Diaminoheptanedioate + 2-Oxoglutarate <=> 2,3,4,5-Tetrahydrodipicolinate + L-Glutamate + H2O (R07613, EC 2.6.1.83). Catalysed by LL-diaminopimelate aminotransferase: LPB68_05110.
6. LL-2,6-Diaminoheptanedioate <=> meso-2,6-Diaminoheptanedioate (R02735, EC 5.1.1.7). Catalysed by diaminopimelate epimerase: LPB68_04470.
7. meso-2,6-Diaminoheptanedioate => L-Lysine. meso-2,6-Diaminoheptanedioate <=> L-Lysine + CO2 (R00451, EC 4.1.1.20). Catalysed by diaminopimelate decarboxylase: LPB68_03820.

Histidine biosynthesis, PRPP => histidine (module M00026, complete in this genome)
1. 5-Phospho-alpha-D-ribose 1-diphosphate => 1-(5-Phospho-D-ribosyl)-ATP. 1-(5-Phospho-D-ribosyl)-ATP + Diphosphate <=> ATP + 5-Phospho-alpha-D-ribose 1-diphosphate (R01071, EC 2.4.2.17). Catalysed by ATP phosphoribosyltransferase: LPB68_11245; ATP phosphoribosyltransferase regulatory subunit: LPB68_11250.
2. 1-(5-Phospho-D-ribosyl)-ATP => Phosphoribosyl-AMP. 1-(5-Phospho-D-ribosyl)-ATP + H2O <=> Phosphoribosyl-AMP + Diphosphate (R04035, EC 3.6.1.31). Catalysed by phosphoribosyl-AMP cyclohydrolase / phosphoribosyl-ATP pyrophosphohydrolase: LPB68_11215.
3. Phosphoribosyl-AMP => 5-(5-Phospho-D-ribosylaminoformimino)-1-(5-phosphoribosyl)-imidazole-4-carboxamide. Phosphoribosyl-AMP + H2O <=> 5-(5-Phospho-D-ribosylaminoformimino)-1-(5-phosphoribosyl)-imidazole-4-carboxamide (R04037, EC 3.5.4.19). Catalysed by phosphoribosyl-AMP cyclohydrolase / phosphoribosyl-ATP pyrophosphohydrolase: LPB68_11215.
4. 5-(5-Phospho-D-ribosylaminoformimino)-1-(5-phosphoribosyl)-imidazole-4-carboxamide <=> N-(5'-Phospho-D-1'-ribulosylformimino)-5-amino-1-(5''-phospho-D-ribosyl)-4-imidazolecarboxamide (R04640, EC 5.3.1.16). Catalysed by phosphoribosylformimino-5-aminoimidazole carboxamide ribotide isomerase: LPB68_11225.
5. N-(5'-Phospho-D-1'-ribulosylformimino)-5-amino-1-(5''-phospho-D-ribosyl)-4-imidazolecarboxamide => D-erythro-1-(Imidazol-4-yl)glycerol 3-phosphate. N-(5'-Phospho-D-1'-ribulosylformimino)-5-amino-1-(5''-phospho-D-ribosyl)-4-imidazolecarboxamide + L-Glutamine <=> D-erythro-1-(Imidazol-4-yl)glycerol 3-phosphate + 1-(5'-Phosphoribosyl)-5-amino-4-imidazolecarboxamide + L-Glutamate (R04558, EC 4.3.2.10). Catalysed by imidazole glycerol-phosphate synthase subunit HisF: LPB68_11220; imidazole glycerol-phosphate synthase subunit HisH: LPB68_11230.
6. D-erythro-1-(Imidazol-4-yl)glycerol 3-phosphate => 3-(Imidazol-4-yl)-2-oxopropyl phosphate. D-erythro-1-(Imidazol-4-yl)glycerol 3-phosphate <=> 3-(Imidazol-4-yl)-2-oxopropyl phosphate + H2O (R03457, EC 4.2.1.19). Catalysed by imidazoleglycerol-phosphate dehydratase: LPB68_11235.
7. 3-(Imidazol-4-yl)-2-oxopropyl phosphate => L-Histidinol phosphate. L-Histidinol phosphate + 2-Oxoglutarate <=> 3-(Imidazol-4-yl)-2-oxopropyl phosphate + L-Glutamate (R03243, EC 2.6.1.9). Catalysed by histidinol-phosphate aminotransferase: LPB68_03480.
8. L-Histidinol phosphate => L-Histidinol. L-Histidinol phosphate + H2O <=> L-Histidinol + Orthophosphate (R03013, EC 3.1.3.15). Catalysed by histidinol-phosphatase (PHP family): LPB68_06940, LPB68_08380, LPB68_11210.
9. L-Histidinol => L-Histidinal. L-Histidinol + NAD+ <=> L-Histidinal + NADH + H+ (R03012, EC 1.1.1.23). Catalysed by histidinol dehydrogenase: LPB68_11240.
10. L-Histidinal => L-Histidine. L-Histidinal + H2O + NAD+ <=> L-Histidine + NADH + H+ (R01163, EC 1.1.1.23). Catalysed by histidinol dehydrogenase: LPB68_11240.

Shikimate pathway, phosphoenolpyruvate + erythrose-4P => chorismate (module M00022, complete in this genome)
1. Phosphoenolpyruvate + D-Erythrose 4-phosphate => 2-Dehydro-3-deoxy-D-arabino-heptonate 7-phosphate. Phosphoenolpyruvate + D-Erythrose 4-phosphate + H2O <=> 2-Dehydro-3-deoxy-D-arabino-heptonate 7-phosphate + Orthophosphate (R01826, EC 2.5.1.54). Catalysed by 3-deoxy-7-phosphoheptulonate synthase: LPB68_07375.
2. 2-Dehydro-3-deoxy-D-arabino-heptonate 7-phosphate => 3-Dehydroquinate. 2-Dehydro-3-deoxy-D-arabino-heptonate 7-phosphate <=> 3-Dehydroquinate + Orthophosphate (R03083, EC 4.2.3.4). Catalysed by 3-dehydroquinate synthase: LPB68_03520.
3. 3-Dehydroquinate => 3-Dehydroshikimate. 3-Dehydroquinate <=> 3-Dehydroshikimate + H2O (R03084, EC 4.2.1.10). Catalysed by 3-dehydroquinate dehydratase II: LPB68_04115.
4. 3-Dehydroshikimate => Shikimate. Shikimate + NADP+ <=> 3-Dehydroshikimate + NADPH + H+ (R02413, EC 1.1.1.25). Catalysed by shikimate dehydrogenase: LPB68_05740.
5. Shikimate => Shikimate 3-phosphate. ATP + Shikimate <=> ADP + Shikimate 3-phosphate (R02412, EC 2.7.1.71). Catalysed by shikimate kinase: LPB68_04630, LPB68_10180.
6. Shikimate 3-phosphate => 5-O-(1-Carboxyvinyl)-3-phosphoshikimate. Phosphoenolpyruvate + Shikimate 3-phosphate <=> Orthophosphate + 5-O-(1-Carboxyvinyl)-3-phosphoshikimate (R03460, EC 2.5.1.19). Catalysed by 3-phosphoshikimate 1-carboxyvinyltransferase: LPB68_04625.
7. 5-O-(1-Carboxyvinyl)-3-phosphoshikimate => Chorismate. 5-O-(1-Carboxyvinyl)-3-phosphoshikimate <=> Chorismate + Orthophosphate (R01714, EC 4.2.3.5). Catalysed by chorismate synthase: LPB68_03525.

Glycolysis, core module involving three-carbon compounds (module M00002, complete in this genome)
1. Glycerone phosphate <=> D-Glyceraldehyde 3-phosphate. D-Glyceraldehyde 3-phosphate <=> Glycerone phosphate (R01015, EC 5.3.1.1). Catalysed by triosephosphate isomerase (TIM): LPB68_11075.
2. D-Glyceraldehyde 3-phosphate <=> 3-Phospho-D-glyceroyl phosphate. D-Glyceraldehyde 3-phosphate + Orthophosphate + NAD+ <=> 3-Phospho-D-glyceroyl phosphate + NADH + H+ (R01061, EC 1.2.1.12). Catalysed by glyceraldehyde 3-phosphate dehydrogenase (phosphorylating): LPB68_11085.
3. 3-Phospho-D-glyceroyl phosphate <=> 3-Phospho-D-glycerate. ATP + 3-Phospho-D-glycerate <=> ADP + 3-Phospho-D-glyceroyl phosphate (R01512, EC 2.7.2.3). Catalysed by phosphoglycerate kinase: LPB68_11080.
4. 3-Phospho-D-glycerate <=> 2-Phospho-D-glycerate. 2-Phospho-D-glycerate <=> 3-Phospho-D-glycerate (R01518, EC 5.4.2.11, 5.4.2.12). Catalysed by 2,3-bisphosphoglycerate-dependent phosphoglycerate mutase: LPB68_01510, LPB68_21415; 2,3-bisphosphoglycerate-independent phosphoglycerate mutase: LPB68_11070; 2,3-bisphosphoglycerate-dependent phosphoglycerate mutase: LPB68_18085.
5. 2-Phospho-D-glycerate <=> Phosphoenolpyruvate. 2-Phospho-D-glycerate <=> Phosphoenolpyruvate + H2O (R00658, EC 4.2.1.11). Catalysed by enolase 1/2/3: LPB68_11065.
6. Phosphoenolpyruvate => Pyruvate. ATP + Pyruvate <=> ADP + Phosphoenolpyruvate (R00200, EC 2.7.1.40). Catalysed by pyruvate kinase: LPB68_17870.

Ornithine biosynthesis, glutamate => ornithine (module M00028, complete in this genome)
1. L-Glutamate => N-Acetyl-L-glutamate. Acetyl-CoA + L-Glutamate <=> CoA + N-Acetyl-L-glutamate (R00259, EC 2.3.1.1). Catalysed by amino-acid N-acetyltransferase: LPB68_05625; glutamate N-acetyltransferase / amino-acid N-acetyltransferase: LPB68_14290.
2. N-Acetyl-L-glutamate => N-Acetyl-L-glutamate 5-phosphate. ATP + N-Acetyl-L-glutamate <=> ADP + N-Acetyl-L-glutamate 5-phosphate (R02649, EC 2.7.2.8). Catalysed by acetylglutamate kinase: LPB68_14295.
3. N-Acetyl-L-glutamate 5-phosphate => N-Acetyl-L-glutamate 5-semialdehyde. N-Acetyl-L-glutamate 5-semialdehyde + Orthophosphate + NADP+ <=> N-Acetyl-L-glutamate 5-phosphate + NADPH + H+ (R03443, EC 1.2.1.38). Catalysed by N-acetyl-gamma-glutamyl-phosphate reductase: LPB68_14285.
4. N-Acetyl-L-glutamate 5-semialdehyde => N-Acetylornithine. N-Acetylornithine + 2-Oxoglutarate <=> N-Acetyl-L-glutamate 5-semialdehyde + L-Glutamate (R02283, EC 2.6.1.11). Catalysed by acetylornithine/N-succinyldiaminopimelate aminotransferase: LPB68_14300.
5. N-Acetylornithine => L-Ornithine. N-Acetylornithine + L-Glutamate <=> L-Ornithine + N-Acetyl-L-glutamate (R02282, EC 2.3.1.35). Catalysed by glutamate N-acetyltransferase / amino-acid N-acetyltransferase: LPB68_14290.

Pentose phosphate pathway, non-oxidative phase, fructose-6P => ribose-5P (module M00007, complete in this genome)
1. D-Fructose 6-phosphate + D-Glyceraldehyde 3-phosphate <=> D-Erythrose 4-phosphate + D-Xylulose 5-phosphate (R01067, EC 2.2.1.1). Catalysed by transketolase: LPB68_08035.
2. D-Erythrose 4-phosphate + D-Fructose 6-phosphate <=> Sedoheptulose 7-phosphate + D-Glyceraldehyde 3-phosphate. Sedoheptulose 7-phosphate + D-Glyceraldehyde 3-phosphate <=> D-Erythrose 4-phosphate + D-Fructose 6-phosphate (R08575, EC 2.2.1.2). Catalysed by transaldolase: LPB68_21160.
3. Sedoheptulose 7-phosphate + D-Glyceraldehyde 3-phosphate <=> D-Ribose 5-phosphate + D-Xylulose 5-phosphate (R01641, EC 2.2.1.1). Catalysed by transketolase: LPB68_08035.
4. D-Xylulose 5-phosphate <=> D-Ribulose 5-phosphate. D-Ribulose 5-phosphate <=> D-Xylulose 5-phosphate (R01529, EC 5.1.3.1). Catalysed by ribulose-phosphate 3-epimerase: LPB68_04395.
5. D-Ribulose 5-phosphate <=> D-Ribose 5-phosphate. D-Ribose 5-phosphate <=> D-Ribulose 5-phosphate (R01056, EC 5.3.1.6). Catalysed by ribose 5-phosphate isomerase A: LPB68_19430; ribose 5-phosphate isomerase B: LPB68_13905.

Formaldehyde assimilation, ribulose monophosphate pathway (module M00345, complete in this genome)
1. D-Ribulose 5-phosphate + Formaldehyde <=> D-arabino-Hex-3-ulose 6-phosphate (R05338, EC 4.1.2.43). Catalysed by 3-hexulose-6-phosphate synthase: LPB68_19235.
2. D-arabino-Hex-3-ulose 6-phosphate <=> D-Fructose 6-phosphate (R05339, EC 5.3.1.27). Catalysed by 6-phospho-3-hexuloisomerase: LPB68_19240.
3. D-Fructose 6-phosphate <=> D-Fructose 1,6-bisphosphate. ATP + D-Fructose 6-phosphate <=> ADP + D-Fructose 1,6-bisphosphate (R00756, EC 2.7.1.11). Catalysed by 6-phosphofructokinase 1: LPB68_18455.
4. D-Fructose 1,6-bisphosphate <=> D-Glyceraldehyde 3-phosphate. D-Fructose 1,6-bisphosphate <=> Glycerone phosphate + D-Glyceraldehyde 3-phosphate (R01068, EC 4.1.2.13). Catalysed by fructose-bisphosphate aldolase, class II: LPB68_11405.

Serine biosynthesis, glycerate-3P => serine (module M00020, complete in this genome)
1. 3-Phospho-D-glycerate <=> 3-Phosphonooxypyruvate. 3-Phospho-D-glycerate + NAD+ <=> 3-Phosphonooxypyruvate + NADH + H+ (R01513, EC 1.1.1.95). Catalysed by D-3-phosphoglycerate dehydrogenase / 2-oxoglutarate reductase: LPB68_03715.
2. 3-Phosphonooxypyruvate <=> O-Phospho-L-serine. O-Phospho-L-serine + 2-Oxoglutarate <=> 3-Phosphonooxypyruvate + L-Glutamate (R04173, EC 2.6.1.52). Catalysed by phosphoserine aminotransferase: LPB68_07365.
3. O-Phospho-L-serine => L-Serine. O-Phospho-L-serine + H2O <=> L-Serine + Orthophosphate (R00582, EC 3.1.3.3). Catalysed by phosphoserine phosphatase: LPB68_02135.

Citrate cycle, first carbon oxidation, oxaloacetate => 2-oxoglutarate (module M00010, complete in this genome)
1. Oxaloacetate + Acetyl-CoA => Citrate. Citrate + CoA <=> Acetyl-CoA + H2O + Oxaloacetate (R00351, EC 2.3.3.1, 2.3.3.5). Catalysed by citrate synthase: LPB68_17880.
2. Citrate => Isocitrate. Citrate <=> cis-Aconitate + H2O (R01325, EC 4.2.1.3). Catalysed by aconitate hydratase: LPB68_15955. Then: Isocitrate <=> cis-Aconitate + H2O (R01900, EC 4.2.1.3). Catalysed by aconitate hydratase: LPB68_15955. Alternatively: Citrate <=> Isocitrate (R01324, EC 4.2.1.3). Catalysed by aconitate hydratase: LPB68_15955.
3. Isocitrate => 2-Oxoglutarate. Isocitrate + NADP+ <=> Oxalosuccinate + NADPH + H+ (R01899, EC 1.1.1.42). Catalysed by isocitrate dehydrogenase: LPB68_17885. Then: Oxalosuccinate <=> 2-Oxoglutarate + CO2 (R00268, EC 1.1.1.42). Catalysed by isocitrate dehydrogenase: LPB68_17885. Alternatively: Isocitrate + NADP+ <=> 2-Oxoglutarate + CO2 + NADPH + H+ (R00267, EC 1.1.1.42). Catalysed by isocitrate dehydrogenase: LPB68_17885.

Proline biosynthesis, glutamate => proline (module M00015, complete in this genome)
1. L-Glutamate => L-Glutamyl 5-phosphate. ATP + L-Glutamate <=> ADP + L-Glutamyl 5-phosphate (R00239, EC 2.7.2.11). Catalysed by glutamate 5-kinase: LPB68_03095.
2. L-Glutamyl 5-phosphate => L-Glutamate 5-semialdehyde. L-Glutamate 5-semialdehyde + Orthophosphate + NADP+ <=> L-Glutamyl 5-phosphate + NADPH + H+ (R03313, EC 1.2.1.41). Catalysed by glutamate-5-semialdehyde dehydrogenase: LPB68_03100.
3. L-Glutamate 5-semialdehyde => (S)-1-Pyrroline-5-carboxylate. L-Glutamate 5-semialdehyde <=> (S)-1-Pyrroline-5-carboxylate + H2O (R03314). Non-enzymatic.
4. (S)-1-Pyrroline-5-carboxylate => L-Proline. L-Proline + NADP+ <=> (S)-1-Pyrroline-5-carboxylate + NADPH + H+ (R01251, EC 1.5.1.2). Catalysed by pyrroline-5-carboxylate reductase: LPB68_03105.

Arginine biosynthesis, ornithine => arginine (module M00844, complete in this genome)
1. Carbamoyl phosphate + L-Ornithine => L-Citrulline. Carbamoyl phosphate + L-Ornithine <=> Orthophosphate + L-Citrulline (R01398, EC 2.1.3.3). Catalysed by ornithine carbamoyltransferase: LPB68_14305.
2. L-Citrulline + L-Aspartate => N-(L-Arginino)succinate. ATP + L-Citrulline + L-Aspartate <=> AMP + Diphosphate + N-(L-Arginino)succinate (R01954, EC 6.3.4.5). Catalysed by argininosuccinate synthase: LPB68_14310.
3. N-(L-Arginino)succinate => L-Arginine + Fumarate. N-(L-Arginino)succinate <=> Fumarate + L-Arginine (R01086, EC 4.3.2.1). Catalysed by argininosuccinate lyase: LPB68_14315.

Cysteine biosynthesis, serine => cysteine (module M00021, complete in this genome)
1. L-Serine => O-Acetyl-L-serine. L-Serine + Acetyl-CoA <=> O-Acetyl-L-serine + CoA (R00586, EC 2.3.1.30). Catalysed by serine O-acetyltransferase: LPB68_14705.
2. O-Acetyl-L-serine + Hydrogen sulfide => L-Cysteine. O-Acetyl-L-serine + Hydrogen sulfide <=> L-Cysteine + Acetate (R00897, EC 2.5.1.47). Catalysed by cysteine synthase: LPB68_11635, LPB68_13295.

Tryptophan biosynthesis, chorismate => tryptophan (module M00023, partly present)
1. Chorismate => Anthranilate. Chorismate + Ammonia <=> Anthranilate + Pyruvate + H2O (R00985, EC 4.1.3.27). Catalysed by anthranilate synthase component I: LPB68_03510. Alternatively: Chorismate + L-Glutamine <=> Anthranilate + Pyruvate + L-Glutamate (R00986, EC 4.1.3.27). Catalysed by anthranilate synthase component I: LPB68_03510.
2. Anthranilate => N-(5-Phospho-D-ribosyl)anthranilate. N-(5-Phospho-D-ribosyl)anthranilate + Diphosphate <=> Anthranilate + 5-Phospho-alpha-D-ribose 1-diphosphate (R01073, EC 2.4.2.18). Catalysed by anthranilate phosphoribosyltransferase: LPB68_03505.
3. N-(5-Phospho-D-ribosyl)anthranilate <=> 1-(2-Carboxyphenylamino)-1-deoxy-D-ribulose 5-phosphate (R03509, EC 5.3.1.24). Catalysed by phosphoribosylanthranilate isomerase: LPB68_03495.
4. 1-(2-Carboxyphenylamino)-1-deoxy-D-ribulose 5-phosphate => Indoleglycerol phosphate. 1-(2-Carboxyphenylamino)-1-deoxy-D-ribulose 5-phosphate <=> Indoleglycerol phosphate + CO2 + H2O (R03508, EC 4.1.1.48). Catalysed by indole-3-glycerol phosphate synthase: LPB68_03500.
5. Indoleglycerol phosphate => L-Tryptophan. L-Serine + Indoleglycerol phosphate <=> L-Tryptophan + D-Glyceraldehyde 3-phosphate + H2O (R02722, EC 4.2.1.20). Catalysed by tryptophan synthase alpha chain: LPB68_03485; tryptophan synthase beta chain: LPB68_03490.

Phenylalanine biosynthesis, chorismate => phenylpyruvate => phenylalanine (module M00024, partly present)
1. Chorismate <=> Prephenate (R01715, EC 5.4.99.5). Catalysed by chorismate mutase: LPB68_03515; chorismate mutase: LPB68_06480.
2. Prephenate => Phenylpyruvate. Prephenate <=> Phenylpyruvate + H2O + CO2 (R01373, EC 4.2.1.51). Catalysed by prephenate dehydratase: LPB68_06465.
3. Phenylpyruvate => L-Phenylalanine. L-Phenylalanine + 2-Oxoglutarate <=> Phenylpyruvate + L-Glutamate (R00694, EC 2.6.1.9). Catalysed by histidinol-phosphate aminotransferase: LPB68_03480.

Tyrosine biosynthesis, chorismate => HPP => tyrosine (module M00025, partly present)
1. Chorismate => Prephenate. Reaction R01715 (LPB68_03515, LPB68_06480), as in step 1 of module M00024.
2. Prephenate => 3-(4-Hydroxyphenyl)pyruvate. Prephenate + NAD+ <=> 3-(4-Hydroxyphenyl)pyruvate + CO2 + NADH + H+ (R01728, EC 1.3.1.12). Catalysed by prephenate dehydrogenase: LPB68_03475.
3. 3-(4-Hydroxyphenyl)pyruvate => L-Tyrosine. L-Tyrosine + 2-Oxoglutarate <=> 3-(4-Hydroxyphenyl)pyruvate + L-Glutamate (R00734, EC 2.6.1.9). Catalysed by histidinol-phosphate aminotransferase: LPB68_03480.

Isoleucine biosynthesis, pyruvate => 2-oxobutanoate (module M00535, partly present)
1. Pyruvate => (R)-2-Methylmalate. Reaction R07399.
2. (R)-2-Methylmalate => 2-Methylmaleate. (R)-2-Methylmalate <=> 2-Methylmaleate + H2O (R03896, EC 4.2.1.35). Catalysed by 3-isopropylmalate/(R)-2-methylmalate dehydratase large subunit: LPB68_03065; 3-isopropylmalate/(R)-2-methylmalate dehydratase small subunit: LPB68_03060.
3. 2-Methylmaleate => D-erythro-3-Methylmalate. 2-Methylmaleate + H2O <=> D-erythro-3-Methylmalate (R03898, EC 4.2.1.35). Catalysed by 3-isopropylmalate/(R)-2-methylmalate dehydratase large subunit: LPB68_03065; 3-isopropylmalate/(R)-2-methylmalate dehydratase small subunit: LPB68_03060.
4. D-erythro-3-Methylmalate => 2-Oxobutanoate. 2-Oxobutanoate + CO2 + NADH + H+ <=> D-erythro-3-Methylmalate + NAD+ (R00994, EC 1.1.1.85). Catalysed by 3-isopropylmalate dehydrogenase: LPB68_07590.

Further reactions
* N-Succinyl-2-L-amino-6-oxoheptanedioate => N-Succinyl-LL-2,6-diaminoheptanedioate. N-Succinyl-LL-2,6-diaminoheptanedioate + 2-Oxoglutarate <=> N-Succinyl-2-L-amino-6-oxoheptanedioate + L-Glutamate (R04475, EC 2.6.1.17). Catalysed by acetylornithine/N-succinyldiaminopimelate aminotransferase: LPB68_14300.
* L-2-Amino-6-oxoheptanedioate => meso-2,6-Diaminoheptanedioate. meso-2,6-Diaminoheptanedioate + NADP+ + H2O <=> L-2-Amino-6-oxoheptanedioate + Ammonia + NADPH + H+ (R02755, EC 1.4.1.16). Catalysed by diaminopimelate dehydrogenase: LPB68_06065.
* L-Threonine => 2-Oxobutanoate. L-Threonine <=> 2-Oxobutanoate + Ammonia (R00996, EC 4.3.1.19). Catalysed by threonine dehydratase: LPB68_16220.
* L-Methionine => S-Adenosyl-L-methionine. Orthophosphate + Diphosphate + S-Adenosyl-L-methionine <=> ATP + L-Methionine + H2O (R00177, EC 2.5.1.6). Catalysed by S-adenosylmethionine synthetase: LPB68_14080.
* S-Adenosyl-L-homocysteine => S-Ribosyl-L-homocysteine. S-Adenosyl-L-homocysteine + H2O <=> S-Ribosyl-L-homocysteine + Adenine (R00194, EC 3.2.2.9). Catalysed by adenosylhomocysteine nucleosidase: LPB68_04585.
* O-Phospho-L-homoserine => L-Threonine. O-Phospho-L-homoserine + H2O <=> L-Threonine + Orthophosphate (R01466, EC 4.2.3.1). Catalysed by threonine synthase: LPB68_16980.
* L-Arogenate => L-Phenylalanine. L-Arogenate <=> L-Phenylalanine + H2O + CO2 (R00691, EC 4.2.1.51). Catalysed by prephenate dehydratase: LPB68_06465.
* D-Ribose 5-phosphate => 5-Phospho-alpha-D-ribose 1-diphosphate. ATP + D-Ribose 5-phosphate <=> AMP + 5-Phospho-alpha-D-ribose 1-diphosphate (R01049, EC 2.7.6.1). Catalysed by ribose-phosphate pyrophosphokinase: LPB68_11205, LPB68_11760.
* 3-Methyl-2-oxobutanoic acid => alpha-Isopropylmalate. alpha-Isopropylmalate + CoA <=> Acetyl-CoA + 3-Methyl-2-oxobutanoic acid + H2O (R01213, EC 2.3.3.13). Catalysed by 2-isopropylmalate synthase: LPB68_07595, LPB68_08720, LPB68_18555.
* alpha-Isopropylmalate => (2R,3S)-3-Isopropylmalate. (2R,3S)-3-Isopropylmalate <=> alpha-Isopropylmalate (R10170, EC 4.2.1.33). Catalysed by 3-isopropylmalate/(R)-2-methylmalate dehydratase large subunit: LPB68_03065; 3-isopropylmalate/(R)-2-methylmalate dehydratase small subunit: LPB68_03060.
* (2R,3S)-3-Isopropylmalate => 4-Methyl-2-oxopentanoate. (2R,3S)-3-Isopropylmalate + NAD+ <=> 4-Methyl-2-oxopentanoate + CO2 + NADH + H+ (R10052, EC 1.1.1.85). Catalysed by 3-isopropylmalate dehydrogenase: LPB68_07590.
* L-Aspartate => L-Asparagine. ATP + L-Aspartate + L-Glutamine + H2O <=> AMP + Diphosphate + L-Asparagine + L-Glutamate (R00578, EC 6.3.5.4). Catalysed by asparagine synthase (glutamine-hydrolysing): LPB68_06730, LPB68_10970.
* L-Glutamate => L-Glutamine. ATP + L-Glutamate + Ammonia <=> ADP + Orthophosphate + L-Glutamine (R00253, EC 6.3.1.2). Catalysed by glutamine synthetase: LPB68_02170, LPB68_07370.
* L-Glutamine => L-Glutamate. 2 L-Glutamate + NADP+ <=> L-Glutamine + 2-Oxoglutarate + NADPH + H+ (R00114, EC 1.4.1.13). Catalysed by glutamate synthase (NADPH) large chain: LPB68_08835; glutamate synthase (NADPH) small chain: LPB68_01960.
* Glycine <=> L-Serine. 5,10-Methylenetetrahydrofolate + Glycine + H2O <=> Tetrahydrofolate + L-Serine (R00945, EC 2.1.2.1). Catalysed by glycine hydroxymethyltransferase: LPB68_13915.
* L-Serine => Pyruvate. L-Serine <=> Pyruvate + Ammonia (R00220, EC 4.3.1.19). Catalysed by threonine dehydratase: LPB68_16220.
* (S)-1-Pyrroline-5-carboxylate => L-Proline. L-Proline + NAD+ <=> (S)-1-Pyrroline-5-carboxylate + NADH + H+ (R01248, EC 1.5.1.2). Catalysed by pyrroline-5-carboxylate reductase: LPB68_03105.
* O-Phospho-L-serine => L-Cysteine. O-Phospho-L-serine + Hydrogen sulfide <=> L-Cysteine + Orthophosphate (R07274, EC 2.5.1.47). Catalysed by cysteine synthase: LPB68_11635, LPB68_13295.
* L-Histidinol => L-Histidine. L-Histidinol + 2 NAD+ + H2O <=> L-Histidine + 2 NADH + 2 H+ (R01158, EC 1.1.1.23). Catalysed by histidinol dehydrogenase: LPB68_11240.
* L-Leucine <=> 4-Methyl-2-oxopentanoate. L-Leucine + 2-Oxoglutarate <=> 4-Methyl-2-oxopentanoate + L-Glutamate (R01090, EC 2.6.1.42). Catalysed by branched-chain amino acid aminotransferase: LPB68_06380.

Modules complete in this genome
* Lysine biosynthesis, DAP dehydrogenase pathway, aspartate => lysine (M00526)
* Lysine biosynthesis, DAP aminotransferase pathway, aspartate => lysine (M00527)
* Valine/isoleucine biosynthesis, pyruvate => valine / 2-oxobutanoate => isoleucine (M00019)
* Serine biosynthesis, glycerate-3P => serine (M00020)
* Cysteine biosynthesis, serine => cysteine (M00021)
* Shikimate pathway, phosphoenolpyruvate + erythrose-4P => chorismate (M00022)
* Histidine biosynthesis, PRPP => histidine (M00026)
* Ornithine biosynthesis, glutamate => ornithine (M00028)
* Formaldehyde assimilation, ribulose monophosphate pathway (M00345)
* Citrate cycle, first carbon oxidation, oxaloacetate => 2-oxoglutarate (M00010)
* Glycolysis, core module involving three-carbon compounds (M00002)
* PRPP biosynthesis, ribose-5P => PRPP (M00005)
* Pentose phosphate pathway, non-oxidative phase, fructose-6P => ribose-5P (M00007)
* Proline biosynthesis, glutamate => proline (M00015)
* Methionine biosynthesis, aspartate => homoserine => methionine (M00017)
* Threonine biosynthesis, aspartate => homoserine => threonine (M00018)
* Isoleucine biosynthesis, threonine => 2-oxobutanoate => isoleucine (M00570)
* Pentose phosphate pathway, archaea, fructose-6P => ribose-5P (M00580)
* Leucine biosynthesis, 2-oxoisovalerate => 2-oxoisocaproate (M00432)
* Arginine biosynthesis, ornithine => arginine (M00844)
